Cardiolipin Biosynthesis CL(a-15:0/16:0/16:0/21:0) (SMP0234884)

Organism: Homo sapiens
Category: Metabolite Pathway / Metabolic

Summary:
Cardiolipin (CL) is an important component of the inner mitochondrial membrane where it constitutes about 20% of the total lipid composition. It is essential for the optimal function of numerous enzymes that are involved in mitochondrial energy metabolism (Wikipedia). Cardiolipin biosynthesis occurs mainly in the mitochondria, but there also exists an alternative synthesis route for CDP-diacylglycerol that takes place in the endoplasmic reticulum. This second route may supplement this pathway. All membrane-localized enzymes are coloured dark green in the image. First, dihydroxyacetone phosphate (or glycerone phosphate) from glycolysis is used by the cytosolic enzyme glycerol-3-phosphate dehydrogenase [NAD(+)] to synthesize sn-glycerol 3-phosphate. Second, the mitochondrial outer membrane enzyme glycerol-3-phosphate acyltransferase esterifies an acyl-group to the sn-1 position of sn-glycerol 3-phosphate to form 1-acyl-sn-glycerol 3-phosphate (lysophosphatidic acid or LPA). Third, the enzyme 1-acyl-sn-glycerol-3-phosphate acyltransferase converts LPA into phosphatidic acid (PA or 1,2-diacyl-sn-glycerol 3-phosphate) by esterifying an acyl-group to the sn-2 position of the glycerol backbone. PA is then transferred to the inner mitochondrial membrane to continue cardiolipin synthesis. Fourth, magnesium-dependent phosphatidate cytidylyltransferase catalyzes the conversion of PA into CDP-diacylglycerol. Fifth, CDP-diacylglycerol--glycerol-3-phosphate 3-phosphatidyltransferase synthesizes phosphatidylglycerophosphate (PGP). Sixth, phosphatidylglycerophosphatase and protein-tyrosine phosphatase dephosphorylates PGP to form phosphatidylglycerol (PG). Last, cardiolipin synthase catalyzes the synthesis of cardiolipin by transferring a phosphatidyl group from a second CDP-diacylglycerol to PG. It requires a divalent metal cation cofactor.

Reactions among these elements:
1. Dihydroxyacetone phosphate + NADH => Glycerol 3-phosphate + NAD; enzyme: Glycerol-3-phosphate dehydrogenase [NAD(+)], cytoplasmic (GPD1)

Proteins:
Glycerol-3-phosphate dehydrogenase [NAD(+)], cytoplasmic (GPD1, P21695); 1-Acyl-sn-glycerol-3-phosphate acyltransferase epsilon (AGPAT5, Q9NUQ2); Phosphatidate cytidylyltransferase 2 (CDS2, O95674); CDP-diacylglycerol--glycerol-3-phosphate 3-phosphatidyltransferase, mitochondrial (PGS1, Q32NB8); Phosphatidylglycerophosphatase and protein-tyrosine phosphatase 1 (PTPMT1, Q8WUK0); Cardiolipin synthase (CRLS1, Q9UJA2); Glycerol-3-phosphate acyltransferase

Genes in the diagram:
GPAM

Metabolites:
Anteisopentadecanoyl-CoA; Coenzyme A; Cytidine monophosphate; Cytidine triphosphate; Dihydroxyacetone phosphate; Glycerol 3-phosphate; Hydrogen Ion; NAD; NADH; PG(16:0/16:0); Phosphate; Pyrophosphate; Water

References:
PMID 16678169, PMID 21173190, PMID 22409430, PMID 16460752, PMID 24549054, PMID 7772607, PMID 14702039, PMID 17974005